One subsystem of SRR9220281.asm1 (Gibbons-Lab/2021_microbiome_course_data), a genome-scale metabolic model of an organism or community that the file does not name: 10 reactions and 10 genes.
The model file names no subsystems; reactions are grouped by the subsystem or pathway that their identifiers have in BiGG, VMH, KEGG or MetaCyc, so a group may be only a fragment of its pathway.

reaction | equation | compartment | EC | gene rule | PMID
Acetyl-CoA C-acyltransferase (hexanoyl-CoA) (r) | Acetyl-CoA + Hexanoyl-CoA (n-C6:0CoA) ⇌ 3-Oxooctanoyl-CoA + CoA | cytosol | 2.3.1.9 | - | -
Acetyl-CoA carboxylase | Acetyl-CoA + ATP + Bicarbonate → ADP + H+ + Malonyl CoA + Phosphate | cytosol | 6.4.1.2 | k141_56_53 or k141_75_105 or k141_75_107 or (k141_75_105 and k141_75_107) or (k141_75_104 and k141_75_105 and k141_75_107) or (k141_34_6 and k141_75_104 and k141_75_105 and k141_75_107) | -
Malonyl-CoA-ACP transacylase | Acyl carrier protein + Malonyl CoA ⇌ CoA + Malonyl-[acyl-carrier protein] | cytosol | 2.3.1.-, 2.3.1.0, 2.3.1.39, 2.3.1.85, 2.3.1.86 | k141_13_82 or k141_75_110 or k141_75_112 or (k141_13_82 and k141_75_110) or (k141_75_110 and k141_75_112) | -
Acyl-CoA dehydrogenase (butanoyl-CoA) | Crotonoyl-CoA + FADH2 → Butanoyl-CoA + FAD | cytosol | - | k141_76_86 or k141_76_87 | -
Acetyl-CoA C-acyltransferase (butanoyl-CoA) (r) | Acetyl-CoA + Butanoyl-CoA ⇌ 3-Oxohexanoyl-CoA + CoA | cytosol | 2.3.1.16, 2.3.1.9 | - | -
Acyl-CoA dehydrogenase (hexanoyl-CoA) | FAD + Hexanoyl-CoA (n-C6:0CoA) ⇌ FADH2 + Trans-Hex-2-enoyl-CoA | cytosol | 1.3.99.3 | - | -
Acyl-CoA dehydrogenase (tetradecanoyl-CoA) | FAD + Tetradecanoyl-CoA (n-C14:0CoA) ⇌ FADH2 + Trans-Tetradec-2-enoyl-CoA | cytosol | 1.3.3.6, 1.3.8.7, 1.3.8.8, 1.3.8.9, 1.3.99.-, 1.3.99.3 | - | -
3-cis-2-trans-enoyl-CoA isomerase | Tetradecenoyl-CoA (n-C14:1CoA) ⇌ Trans-Tetradec-2-enoyl-CoA | cytosol | 5.3.3.8 | - | -
Acetyl-CoA C-acyltransferase (3-oxovaleryl-CoA) | Acetyl-CoA + Propanoyl-CoA ⇌ 3-Ocopentanoyl-CoA + CoA | cytosol | - | - | -
3-hydroxyacyl-CoA dehydrogenase (3-hydroxyacyl-CoA dehydrogenase (3-oxovaleryl-CoA)) | 3-Ocopentanoyl-CoA + H+ + NADH ⇌ 3-Hydroxypentoyl-CoA + NAD+ | cytosol | - | - | -

Genes: k141_56_53, k141_75_105, k141_75_107, k141_75_104, k141_34_6, k141_76_86, k141_76_87, k141_13_82, k141_75_110, k141_75_112

Subsystem: Membrane Lipid Metabolism